One subsystem of AGORA2 Alistipes sp AL 1, a genome-scale metabolic model of Alistipes sp AL 1, version 2.01: 8 reactions and 10 genes.

reaction | equation | compartment | EC | gene rule | PMID
Alanine dehydrogenase (EC 1.4.1.1) | L-alanine + H2O + NAD+ ⇌ H+ + NADH + Ammonium + Pyruvate | cytosol | 1.4.1.1 | TA91_RS11760 | -
Alanine Racemase | L-alanine ⇌ D-alanine | cytosol | 5.1.1.1 | TA91_RS06235 | -
D-alanine--D-alanine ligase (EC 6.3.2.4) | 2 D-alanine + ATP → ADP + D-Alanyl-D-alanine + H+ + phosphate | cytosol | 6.3.2.4 | - | -
Argininosuccinate Synthase | L-aspartate + ATP + L-citrulline → AMP + N(omega)-(L-Arginino)succinate + H+ + Diphosphate | cytosol | 6.3.4.5 | TA91_RS04390 | -
Argininosuccinate Lyase | N(omega)-(L-Arginino)succinate ⇌ L-arginine + Fumarate | cytosol | 4.3.2.1 | TA91_RS04360 | -
Asparagine Synthase (Glutamine-Hydrolysing) | L-aspartate + ATP + L-glutamine + H2O → AMP + L-asparagine + L-glutamate + H+ + Diphosphate | cytosol | 6.3.5.4 | TA91_RS09820 or TA91_RS05040 | -
Aspartate Transaminase | 2-Oxoglutarate + L-aspartate ⇌ L-glutamate + Oxaloacetate | cytosol | 2.6.1.1 | TA91_RS10270 or TA91_RS14215 or TA91_RS07350 | -
L-aspartase | L-aspartate → Fumarate + Ammonium | cytosol | 4.3.1.1 | TA91_RS11455 | -

Subsystem: Alanine and aspartate metabolism